One subsystem of KBase model GCF_001553935.1, a genome-scale metabolic model of Actinomyces oris: 13 reactions and 8 genes.
The model file names no subsystems; reactions are grouped by the subsystem or pathway that their identifiers have in BiGG, VMH, KEGG or MetaCyc, so a group may be only a fragment of its pathway.

1. Nicotinamide ribonucleotide phosphohydrolase, EC 3.1.3.5
   H2O + Nicotinamide ribonucleotide -> Phosphate + N-Ribosylnicotinamide  (cytosol)
   Genes: AXE84_RS03095

2. N-Ribosylnicotinamide:orthophosphate ribosyltransferase, EC 2.4.2.1
   Phosphate + N-Ribosylnicotinamide <-> H+ + Nicotinamide + Ribose 1-phosphate  (cytosol)
   Genes: AXE84_RS04130 and AXE84_RS01065

3. Nicotinamide amidohydrolase, EC 3.5.1.19, 3.5.1.4
   H2O + Nicotinamide -> NH3 + Niacin  (cytosol)
   Genes: AXE84_RS06295

4. Nicotinate D-ribonucleoside:orthophosphate ribosyltransferase, EC 2.4.2.1
   Phosphate + Nicotinate D-ribonucleoside <-> H+ + Niacin + Ribose 1-phosphate  (cytosol)
   Genes: AXE84_RS04130 and AXE84_RS01065

5. Nicotinate D-ribonucleotide:diphosphate phosphoribosyltransferase, EC 2.4.2.11
   PPi + Nicotinate ribonucleotide <-> PRPP + Niacin  (cytosol)
   Genes: AXE84_RS00605

6. Nicotinate-nucleotide:pyrophosphate phosphoribosyltransferase (carboxylating), EC 2.4.2.19
   H+ + PRPP + Quinolinate -> CO2 + PPi + Nicotinate ribonucleotide  (cytosol)

7. Nicotinate D-ribonucleotide phosphohydrolase, EC 3.1.3.5
   H2O + Nicotinate ribonucleotide -> Phosphate + Nicotinate D-ribonucleoside  (cytosol)
   Genes: AXE84_RS03095

8. ATP:nicotinamide-nucleotide adenylyltransferase, EC 2.7.7.1, 2.7.7.18
   ATP + Nicotinate ribonucleotide <-> PPi + Deamido-NAD  (cytosol)
   Genes: AXE84_RS00010

9. Deamido-NAD+:L-glutamine amido-ligase (AMP-forming), EC 6.3.5.1
   H2O + ATP + L-Glutamine + Deamido-NAD -> NAD + PPi + AMP + L-Glutamate + 2 H+  (cytosol)
   Genes: AXE84_RS05885

10. deamido-NAD+:ammonia ligase (AMP-forming), EC 6.3.1.5, 6.3.5.1
   ATP + NH3 + Deamido-NAD -> NAD + PPi + AMP + 2 H+  (cytosol)
   Genes: AXE84_RS05885

11. ATP:NAD+ 2'-phosphotransferase, EC 2.7.1.23
   ATP + NAD <-> NADP + ADP + H+  (cytosol)
   Genes: AXE84_RS10015

12. L-aspartate:oxygen oxidoreductase, EC 1.4.3.16
   O2 + L-Aspartate -> H2O2 + H+ + Iminoaspartate  (cytosol)

13. glycerone phosphate:iminosuccinate alkyltransferase (cyclizing), EC 2.5.1.72
   Glycerone-phosphate + Iminoaspartate -> 2 H2O + Phosphate + Quinolinate  (cytosol)

Genes: AXE84_RS03095, AXE84_RS05885, AXE84_RS06295, AXE84_RS00010, AXE84_RS04130, AXE84_RS01065, AXE84_RS00605, AXE84_RS10015

Subsystem: Nicotinate and nicotinamide metabolism